staphyloxanthin biosynthesis in an organism or community that the file does not name
Subsystem of Sedimentibacter.8_gf (freiburgermsu/MSCommunity), a genome-scale metabolic model of an organism or community that the file does not name. It holds 3 reactions and 1 gene.
The model file names no subsystems; reactions are grouped by the subsystem or pathway that their identifiers have in BiGG, VMH, KEGG or MetaCyc, so a group may be only a fragment of its pathway.

1. 4,4'-diapophytoene:FAD oxidoreductase (rxn16593_c0), EC 1.3.8.2
   FADH2 + 4,4'-Diaponeurosporene -> FAD + (6E,8E,10E,12E,14E,16E,18E)-2,6,10,15,19,23-hexamethyltetracosa-2,6,8,10,12,14,16,18,22-nonaene + H+  (cytosol)
   Genes: fde5fbd4507f68a2eabc92fb449d9965_684

2. 4,4'-diapophytoene:FAD oxidoreductase (rxn16592_c0), EC 1.3.8.2
   FADH2 + (6E,8E,10E,12E,14E,16E,18E)-2,6,10,15,19,23-hexamethyltetracosa-2,6,8,10,12,14,16,18,22-nonaene -> FAD + (6E,8E,10E,12E,14E,18E)-2,6,10,15,19,23-hexamethyltetracosa-2,6,8,10,12,14,18,22-octaene + H+  (cytosol)
   Genes: fde5fbd4507f68a2eabc92fb449d9965_684

3. 4,4'-diapophytoene:FAD oxidoreductase (rxn16565_c0), EC 1.3.8.2
   FADH2 + (6E,8E,10E,12E,14E,18E)-2,6,10,15,19,23-hexamethyltetracosa-2,6,8,10,12,14,18,22-octaene -> FAD + Dehydrosqualene + H+  (cytosol)
   Genes: fde5fbd4507f68a2eabc92fb449d9965_684